Carbohydrates and related molecules in an organism or community that the file does not name
Subsystem of universe_grampos (cdanielmachado/carveme), a genome-scale metabolic model of an organism or community that the file does not name. It holds 28 reactions.
The model file names no subsystems; reactions are grouped by the subsystem or pathway that their identifiers have in BiGG, VMH, KEGG or MetaCyc, so a group may be only a fragment of its pathway.

1. Alpha amylase (AAMYL_1), EC 3.2.1.1
   Starch => Dextrin  (extracellular space)

2. Aldehyde dehydrogenase  propanal  NAD (ALDD3)
   H2O + NAD+ + Propanal => 2 H+ + NADH + Propionate (n-C3:0)  (cytosol)

3. Aldehyde dehydrogenase  aminoacetaldehyde  NAD (ALDD31_1)
   Aminoacetaldehyde C2H5NO + H2O + NAD+ => Glycine + 2 H+ + NADH  (cytosol)

4. Aldehyde dehydrogenase  methylmalonate semialdehyde  NAD (ALDD4x)
   H2O + S Methylmalonate semialdehyde + NAD+ => 2 H+ + Methylmalonate + NADH  (cytosol)

5. Aldehyde dehydrogenase  pentanal  NAD (ALDD5), EC 1.2.1.19, 1.2.1.24, 1.2.1.3
   H2O + NAD+ + Pentanal => 2 H+ + NADH + Pentanoate  (cytosol)

6. Aldehyde dehydrogenase  hexanal  NAD (ALDD6), EC 1.2.1.3, 1.2.1.36, 1.2.1.48, 1.2.1.5
   H2O + Hexanal + NAD+ => 2 H+ + Hexanoate (n-C6:0) + NADH  (cytosol)

7. Arabinose reductase (ARABRr), EC 1.1.1.2, 1.1.1.21
   L-Arabinose + H+ + NADPH <=> L Arabinitol + NADP+  (cytosol)

8. Beta glucosidase  cellobiose (BG_CELLB), EC 3.2.1.21, 3.2.1.74
   Cellobiose + H2O => 2 D-Glucose  (extracellular space)

9. Beta glucosidase  methyl alpha D glucoside (BG_MADG), EC 3.2.1.21
   H2O + Alpha Methyl D glucoside => D-Glucose + Methanol  (extracellular space)

10. Beta glucosidase (BG_MBDG), EC 3.2.1.21
   H2O + Beta Methylglucoside => D-Glucose + Methanol  (extracellular space)

11. FORAMD, EC 3.5.1.49
   Formamide + H2O => Formate + Ammonium  (cytosol)

12. Galactarate dehydratase (GALCTD_1), EC 4.2.1.42
   D Galactarate => 5 Dehydro 4 deoxy D glucarate + H2O  (cytosol)

13. 5 dehydro 4 deoxyglucarate dehydratase (D4DGCD)
   5 Dehydro 4 deoxy D glucarate + H+ => 2 5 Dioxopentanoate + CO2 + H2O  (cytosol)

14. 5 dehydro 4 deoxyglucarate aldolase (GLCRAL_1), EC 4.1.2.20
   5 Dehydro 4 deoxy D glucarate => 2 Hydroxy 3 oxopropanoate + Pyruvate  (cytosol)

15. 2 hydroxy 3 oxopropionate reductase  NAD (HOXPRx), EC 1.1.1.60
   (R)-Glycerate + NAD+ <=> 2 Hydroxy 3 oxopropanoate + H+ + NADH  (cytosol)

16. Glucarate dehydratase (GLCRD_1), EC 4.2.1.40
   D-Glucarate => 5 Dehydro 4 deoxy D glucarate + H2O  (cytosol)

17. Glyoxalate carboligase (GLXCBL), EC 4.1.1.47
   2 Glyoxylate + H+ => 2 Hydroxy 3 oxopropanoate + CO2  (cytosol)

18. Gluconokinase (GNKr), EC 2.7.1.12
   ATP + D Gluconate <=> 6-Phospho-D-gluconate + ADP + H+  (cytosol)

19. Inositol catabolic reactions  lumped (INSCR)
   2-Inosose + ATP => ADP + Dihydroxyacetone phosphate + 2 H+ + Malonate semialdehyde  (cytosol)

20. Isomaltulose synthase (ISOMS), EC 5.4.99.11
   Sucrose <=> Palatinose  (cytosol)

21. Alpha N arabinofuranosidase (LAAF)
   Alpha L Arabinan + 3 H2O => 3 L-Arabinose  (extracellular space)

22. Methyl cis aconitase (MCA)
   2-Methylcitrate <=> Methylisocitrate  (cytosol)

23. Maltodextrin glucosidase  dextrin (MLTG6)
   Dextrin + 2 H2O => 2 D-Glucose  (cytosol)

24. B phosphoglucomutase (PGMT_B), EC 5.4.2.6
   Beta D glucose 6 phosphate <=> Beta D Glucose 1 phosphate  (cytosol)

25. Salicin 6 phosphate glucohydrolase (S6PG), EC 3.2.1.86
   H2O + Salicin 6-phosphate => 2 Hydroxymethyl phenol + D-Glucose 6-phosphate  (cytosol)

26. D sorbitol dehydrogenase (SORD_D), EC 1.1.99.21
   FAD + D-Sorbitol + 2 H+ <=> FADH2 + L Sorbose C6H12O6  (cytosol)

27. Succinate dehydrogenase (SUCD5_BS)
   FADH2 [cytosol] + 2 H+ [extracellular space] + Menaquinone 7 [cytosol] => FAD [cytosol] + 2 H+ [cytosol] + Menaquinol 7 [cytosol]

28. Tartrate decarboxylase (TARTDC), EC 4.1.1.73
   H+ + L-tartrate => CO2 + (R)-Glycerate  (cytosol)